One subsystem of AGORA 1.03 Veillonella sp. 6_1_27, a genome-scale metabolic model of Veillonella sp. 6_1_27: 127 reactions and 106 genes.

1. Demand for ATP, Cytosolic
   ATP + H2O => ADP + H+ + phosphate  (cytosol)

2. Pimelate exchange
   Pimelate <=>  (extracellular space)
   Genes: 450749.3.peg.385

3. DNA replication
   => DNA replication  (cytosol)
   Genes: (450749.3.peg.1026 and 450749.3.peg.105 and 450749.3.peg.1076 and 450749.3.peg.1314 and 450749.3.peg.1466 and 450749.3.peg.212 and 450749.3.peg.213 and 450749.3.peg.233 and 450749.3.peg.352 and 450749.3.peg.379 and 450749.3.peg.380 and 450749.3.peg.574 and 450749.3.peg.741 and 450749.3.peg.785 and 450749.3.peg.839 and 450749.3.peg.844 and 450749.3.peg.845 and 450749.3.peg.873) or (450749.3.peg.1026 and 450749.3.peg.105 and 450749.3.peg.1076 and 450749.3.peg.1466 and 450749.3.peg.212 and 450749.3.peg.213 and 450749.3.peg.233 and 450749.3.peg.342 and 450749.3.peg.352 and 450749.3.peg.379 and 450749.3.peg.380 and 450749.3.peg.574 and 450749.3.peg.741 and 450749.3.peg.785 and 450749.3.peg.839 and 450749.3.peg.844 and 450749.3.peg.845 and 450749.3.peg.873)

4. Protein biosynthesis
   => Protein biosynthesis  (cytosol)
   Genes: 450749.3.peg.1025 and 450749.3.peg.1154 and 450749.3.peg.1221 and 450749.3.peg.1225 and 450749.3.peg.1226 and 450749.3.peg.1227 and 450749.3.peg.1234 and 450749.3.peg.1235 and 450749.3.peg.1238 and 450749.3.peg.1239 and 450749.3.peg.1240 and 450749.3.peg.1241 and 450749.3.peg.1242 and 450749.3.peg.1243 and 450749.3.peg.1244 and 450749.3.peg.1245 and 450749.3.peg.1246 and 450749.3.peg.1247 and 450749.3.peg.1248 and 450749.3.peg.1249 and 450749.3.peg.1250 and 450749.3.peg.1251 and 450749.3.peg.1252 and 450749.3.peg.1253 and 450749.3.peg.1254 and 450749.3.peg.1255 and 450749.3.peg.1256 and 450749.3.peg.1257 and 450749.3.peg.1258 and 450749.3.peg.1263 and 450749.3.peg.1264 and 450749.3.peg.1265 and 450749.3.peg.1267 and 450749.3.peg.1280 and 450749.3.peg.1281 and 450749.3.peg.1282 and 450749.3.peg.1465 and 450749.3.peg.1467 and 450749.3.peg.1505 and 450749.3.peg.154 and 450749.3.peg.16 and 450749.3.peg.1633 and 450749.3.peg.164 and 450749.3.peg.1780 and 450749.3.peg.1841 and 450749.3.peg.1845 and 450749.3.peg.1853 and 450749.3.peg.235 and 450749.3.peg.243 and 450749.3.peg.253 and 450749.3.peg.275 and 450749.3.peg.348 and 450749.3.peg.358 and 450749.3.peg.360 and 450749.3.peg.361 and 450749.3.peg.376 and 450749.3.peg.377 and 450749.3.peg.378 and 450749.3.peg.394 and 450749.3.peg.396 and 450749.3.peg.436 and 450749.3.peg.442 and 450749.3.peg.446 and 450749.3.peg.447 and 450749.3.peg.479 and 450749.3.peg.545 and 450749.3.peg.546 and 450749.3.peg.550 and 450749.3.peg.559 and 450749.3.peg.585 and 450749.3.peg.586 and 450749.3.peg.599 and 450749.3.peg.601 and 450749.3.peg.636 and 450749.3.peg.846 and 450749.3.peg.93

5. RNA transcription
   => RNA transcription  (cytosol)
   Genes: 450749.3.peg.103 and 450749.3.peg.1212 and 450749.3.peg.1230 and 450749.3.peg.1231 and 450749.3.peg.1266 and 450749.3.peg.170 and 450749.3.peg.1776 and 450749.3.peg.573 and 450749.3.peg.710 and 450749.3.peg.847

Boundary reactions, cytosol, leaves the system: S-Adenosyl-4-methylthio-2-oxobutanoate; 5-Deoxyadenosine.

Boundary reactions, extracellular space, both ways: 4-hydroxybenzoate; L-cysteate(1-); acetate; acetaldehyde; Adenosylcobalamin; 2-Oxoglutarate; D-alanine; L-alanine; L-alanyl-L-aspartate; L-alanyl-L-glutamine; L-alanyl-L-glutamate; L-alanylglycine; L-alanyl-L-histidine; L-alanyl-L-leucine; L-alanyl-L-threonine; L-asparagine; L-aspartate(1-); Biotin; butanesulfonate; calcium(2+); Cob(I)alamin; Cob(II)alamin; Cadmium; L-cysteinylglycine; Choline; Citrate; Chloride; carbon dioxide; Co2+; Cu2+; L-cysteine; 2-deoxy-D-ribose; ethanesulfonate; ethanol; Fe2+; Fe3+; Ferrichrome; Formate; D-Fructose; Fumarate; D-Galactose; D-glucose; L-glutamine; L-glutamate(1-); Glycine; Glycyl-L-asparagine; Glycyl-L-aspartate; Glycerol; Glycerol 3-phosphate; Gly-Cys; Glycyl-L-glutamine; Glycyl-L-glutamate; Glycylleucine; Glycyl-L-methionine; Glycylphenylalanine; Glycylproline; Glycyl-L-tyrosine; proton; Hydrogen; Water; hexanesulfonate; Hg2+; L-histidine; Hypoxanthine; L-isoleucine; indole-3-acetate; Isethionic acid; Isoprene; potassium; (R)-lactate; (S)-lactate; L-leucine; L-lysinium(1+); (S)-malate(2-); D-Methionine; L-methionine; L-methionyl-L-alanine; L-methionine-R-sulfoxide; L-Methionine Sulfoxide; magnesium; Mn2+; 3-(n-Morpholino)Propanesulfonic Acid; methanesulfonate; Nitrous oxide; Sodium; Nicotinate; Ammonium; NMN; Nitric oxide; Nitrite; Nitrate; O2; Oxaloacetate; Ornithine; Lead; L-phenylalanine; hydrogenphosphate; propionate; Diphosphate; L-proline; Putrescine; Pyridoxal; pyruvate; D-ribose; D-serine; L-serine; sulfate; Succinate; sulfoacetate; Taurine; L-threonine; L-tyrosine; uracil; Urea; L-valine; Xanthine; Zinc.

Boundary reactions, cytosol, both ways: Produced biomass; 5,6-Dimethylbenzimidazole; Sulfur.

Subsystem: Exchange/demand reaction